Glycerophospholipid metabolism - Streptococcus agalactiae COH1
KEGG pathway sagt00564
Organism: Streptococcus agalactiae COH1 (Prokaryotes > Bacteria > Bacilli > Streptococcus)
The steps and any description are KEGG's general ones. This genome's genes are matched to them by orthology.
Class: Metabolism > Lipid metabolism

Reactions:
Phosphatidate => CDP-diacylglycerol. CTP + Phosphatidate <=> Diphosphate + CDP-diacylglycerol (R01799, EC 2.7.7.41). Catalysed by phosphatidate cytidylyltransferase: GBSCOH1_1708.
1,2-Diacyl-sn-glycerol => Phosphatidate. ATP + 1,2-Diacyl-sn-glycerol <=> ADP + Phosphatidate (R02240, EC 2.7.1.107). Catalysed by diacylglycerol kinase (ATP): GBSCOH1_0776.
sn-Glycero-3-phosphocholine => sn-Glycerol 3-phosphate + Choline. sn-Glycero-3-phosphocholine + H2O <=> Choline + sn-Glycerol 3-phosphate (R01030, EC 3.1.4.46). Catalysed by glycerophosphoryl diester phosphodiesterase: GBSCOH1_1127.
sn-Glycerol 3-phosphate <=> Glycerone phosphate. sn-Glycerol 3-phosphate + NAD+ <=> Glycerone phosphate + NADH + H+ (R00842, EC 1.1.1.94). Catalysed by glycerol-3-phosphate dehydrogenase (NAD(P)+): GBSCOH1_0385.
1-Acyl-sn-glycerol 3-phosphate => Phosphatidate. Phosphatidate + CoA <=> 1-Acyl-sn-glycerol 3-phosphate + Acyl-CoA (R02241, EC 2.3.1.51). Catalysed by 1-acyl-sn-glycerol-3-phosphate acyltransferase: GBSCOH1_0707.
sn-Glycerol 3-phosphate <=> Glycerone phosphate. sn-Glycerol 3-phosphate + NADP+ <=> Glycerone phosphate + NADPH + H+ (R00844, EC 1.1.1.94). Catalysed by glycerol-3-phosphate dehydrogenase (NAD(P)+): GBSCOH1_0385.
sn-Glycerol 3-phosphate <=> Glycerone phosphate. sn-Glycerol 3-phosphate + Oxygen <=> Glycerone phosphate + Hydrogen peroxide (R00846, EC 1.1.3.21). Catalysed by alpha-glycerophosphate oxidase: GBSCOH1_0256.
sn-Glycerol 3-phosphate => 1-Acyl-sn-glycerol 3-phosphate. Acyl phosphate + sn-Glycerol 3-phosphate <=> 1-Acyl-sn-glycerol 3-phosphate + Orthophosphate (R12241, EC 2.3.1.275). Catalysed by acyl phosphate:glycerol-3-phosphate acyltransferase: GBSCOH1_1061.
sn-Glycero-3-phosphoethanolamine => Ethanolamine + sn-Glycerol 3-phosphate. sn-Glycero-3-phosphoethanolamine + H2O <=> Ethanolamine + sn-Glycerol 3-phosphate (R01470, EC 3.1.4.46). Catalysed by glycerophosphoryl diester phosphodiesterase: GBSCOH1_1127.
CDP-diacylglycerol => Phosphatidylglycerophosphate. CDP-diacylglycerol + sn-Glycerol 3-phosphate <=> CMP + Phosphatidylglycerophosphate (R01801, EC 2.7.8.5). Catalysed by CDP-diacylglycerol---glycerol-3-phosphate 3-phosphatidyltransferase: GBSCOH1_1979.
Phosphatidylglycerophosphate => Phosphatidylglycerol. Phosphatidylglycerophosphate + H2O <=> Phosphatidylglycerol + Orthophosphate (R02029, EC 3.1.3.27). Catalysed by phosphatidylglycerophosphatase B: GBSCOH1_1565.
Phosphatidylglycerol => Cardiolipin. 2 Phosphatidylglycerol <=> Cardiolipin + Glycerol (R07390, EC 2.7.8.-). Catalysed by cardiolipin synthase A/B: GBSCOH1_0963.
